One subsystem of ixeh674 (xw685813-arch/ecixeh674), a genome-scale metabolic model of an organism or community that the file does not name: 53 reactions and 32 genes.
The model file names no subsystems; reactions are grouped by the subsystem or pathway that their identifiers have in BiGG, VMH, KEGG or MetaCyc, so a group may be only a fragment of its pathway.

reaction | equation | compartment | EC | gene rule | PMID
hydrogen-carbonate:L-glutamine amido-ligase (ADP-forming, carbamate-phosphorylating) | H2O + 2 ATP + L-Glutamine + H2CO3 → 2 ADP + Phosphate + L-Glutamate + 2 H+ + Carbamoylphosphate | cytosol | 6.3.5.5 | Ethha_0017 and Ethha_0016 | -
Carbamoyl-phosphate:L-aspartate carbamoyltransferase | L-Aspartate + Carbamoylphosphate → Phosphate + H+ + N-Carbamoyl-L-aspartate | cytosol | 2.1.3.2 | Ethha_1531 or Ethha_0017 | -
(S)-Dihydroorotate amidohydrolase | H2O + S-Dihydroorotate ⇌ H+ + N-Carbamoyl-L-aspartate | cytosol | 3.5.2.3 | Ethha_0014 | -
5,6-Dihydrouracil amidohydrolase | H2O + Hydrouracil → H+ + 3-Ureidopropanoate | cytosol | 3.5.2.2 | Ethha_1171 | -
N-Carbamoyl-beta-alanine amidohydrolase | H2O + 2 H+ + 3-Ureidopropanoate → CO2 + NH3 + beta-Alanine | cytosol | 3.5.1.6 | Ethha_1175 | -
ATP:UDP phosphotransferase | ATP + UDP ⇌ ADP + UTP | cytosol | 2.7.4.6 | Ethha_1466 | -
UTP:L-glutamine amido-ligase (ADP-forming) | H2O + ATP + L-Glutamine + UTP → ADP + Phosphate + L-Glutamate + CTP + 2 H+ | cytosol | 6.3.4.2 | Ethha_1645 | -
ATP:CDP phosphotransferase | ATP + CDP ⇌ ADP + CTP | cytosol | 2.7.4.6 | Ethha_1466 | -
CTP aminohydrolase | H2O + CTP + H+ → NH3 + UTP | cytosol | 3.5.4.13 | Ethha_2775 | -
2'-Deoxyuridine 5'-triphosphate:oxydized-thioredoxin 2'-oxidoreductase | UTP + trdrd → H2O + dUTP + trdox | cytosol | 1.17.4.2 | Ethha_2496 | -
dUTP nucleotidohydrolase | H2O + dUTP → PPi + 2 H+ + dUMP | cytosol | 3.6.1.19, 3.6.1.23 | Ethha_0298 | -
2'-Deoxyuridine 5'-monophosphate phosphohydrolase | H2O + dUMP → Phosphate + Deoxyuridine | cytosol | 3.1.3.5 | (Ethha_2299 and Ethha_0998) or Ethha_2678 | -
deoxyuridine:orthophosphate 2-deoxy-D-ribosyltransferase | Phosphate + Deoxyuridine ⇌ Uracil + deoxyribose-1-phosphate | cytosol | 2.4.2.1, 2.4.2.3, 2.4.2.23, 2.4.2.4 | Ethha_0345 | -
Uridine:phosphate alpha-D-ribosyltransferase | Phosphate + Uridine ⇌ Uracil + Ribose 1-phosphate | cytosol | 2.4.2.3, 2.4.2.2 | Ethha_2047 | -
UMP:diphosphate phospho-alpha-D-ribosyltransferase | Uracil + PRPP → PPi + H+ + UMP | cytosol | 2.4.2.9 | Ethha_0013 and Ethha_1710 | -
Uridine 5'-monophosphate phosphohydrolase | H2O + UMP → Phosphate + Uridine | cytosol | 3.1.3.5 | (Ethha_2299 and Ethha_0998) or Ethha_2678 | -
UTP:uridine 5'-phosphotransferase | UTP + Uridine → UDP + H+ + UMP | cytosol | 2.7.1.48 | Ethha_0343 | -
ATP:UMP phosphotransferase | ATP + H+ + UMP ⇌ ADP + UDP | cytosol | 2.7.4.4, 2.7.4.22, 2.7.4.14 | Ethha_1623 | -
dATP:uridine 5'-phosphotransferase | dATP + Uridine ⇌ H+ + UMP + dADP | cytosol | 2.7.1.48 | Ethha_0343 | -
dGTP:uridine 5'-phosphotransferase | dGTP + Uridine ⇌ H+ + UMP + dGDP | cytosol | 2.7.1.48 | Ethha_0343 | -
dCTP:uridine 5'-phosphotransferase | Uridine + dCTP ⇌ H+ + UMP + dCDP | cytosol | 2.7.1.48 | Ethha_0343 | -
dUTP:uridine 5'-phosphotransferase | Uridine + dUTP ⇌ H+ + UMP + dUDP | cytosol | 2.7.1.48 | Ethha_0343 | -
ATP:dUDP phosphotransferase | ATP + dUDP ⇌ ADP + dUTP | cytosol | 2.7.4.6 | Ethha_1466 | -
dUTP:cytidine 5'-phosphotransferase | dUTP + Cytidine ⇌ CMP + H+ + dUDP | cytosol | 2.7.1.48 | Ethha_0343 | -
ATP:dCDP phosphotransferase | ATP + dCDP ⇌ ADP + dCTP | cytosol | 2.7.4.6 | Ethha_1466 | -
dCTP aminohydrolase | H2O + H+ + dCTP → NH3 + dUTP | cytosol | 3.5.4.13 | Ethha_2775 | -
dCTP:cytidine 5'-phosphotransferase | dCTP + Cytidine ⇌ CMP + H+ + dCDP | cytosol | 2.7.1.48 | Ethha_0343 | -
ATP:dCMP phosphotransferase | ATP + H+ + dCMP ⇌ ADP + dCDP | cytosol | 2.7.4.14, 2.7.4.25 | Ethha_1481 or Ethha_2332 or Ethha_1460 | -
dGTP:cytidine 5'-phosphotransferase | dGTP + Cytidine ⇌ CMP + H+ + dGDP | cytosol | 2.7.1.48 | Ethha_0343 | -
dATP:cytidine 5'-phosphotransferase | dATP + Cytidine ⇌ CMP + H+ + dADP | cytosol | 2.7.1.48 | Ethha_0343 | -
dTTP:uridine 5'-phosphotransferase | Uridine + TTP → H+ + UMP + dTDP | cytosol | 2.7.1.48 | Ethha_0343 | -
ATP:dTDP phosphotransferase | ATP + dTDP ⇌ ADP + TTP | cytosol | 2.7.4.6 | Ethha_1466 | -
dTTP:cytidine 5'-phosphotransferase | TTP + Cytidine → CMP + H+ + dTDP | cytosol | 2.7.1.48 | Ethha_0343 | -
ATP:dTMP phosphotransferase | ATP + H+ + dTMP ⇌ ADP + dTDP | cytosol | 2.7.4.12, 2.7.4.13, 2.7.4.9 | - | -
5,6-Dihydrouracil:NAD+ oxidoreductase | NAD + Hydrouracil ⇌ NADH + H+ + Uracil | cytosol | 1.3.1.1 | Ethha_1172 or Ethha_1173 | -
5,10-Methylenetetrahydrofolate:dUMP C-methyltransferase | 5-10-Methylenetetrahydrofolate + dUMP → dTMP + Dihydrofolate | cytosol | 2.1.1.45 | - | -
Thymidylate 5'-phosphohydrolase | H2O + dTMP → Phosphate + Thymidine | cytosol | 3.1.3.35, 3.1.3.5 | (Ethha_2299 and Ethha_0998) or Ethha_2678 | -
NADPH:oxidized-thioredoxin oxidoreductase | NADPH + H+ + trdox → NADP + trdrd | cytosol | 1.8.1.9, 1.6.4.5 | Ethha_0354 | - Closed in the default model.
2'-Deoxyuridine 5'-triphosphate:oxydized-thioredoxin 2'-oxidoreductase | CTP + trdrd → H2O + dCTP + trdox | cytosol | 1.17.4.2 | Ethha_2496 | -
UTP:ammonia ligase(ADP-forming) | ATP + NH3 + UTP → ADP + Phosphate + CTP + 2 H+ | cytosol | 6.3.4.2 | Ethha_1645 | -
CTP diphosphohydrolase (diphosphate-forming) | H2O + CTP → PPi + CMP + 2 H+ | cytosol | 3.6.1.8, 3.6.1.-, 3.6.1.65 | Ethha_0346 | -
Uridine triphosphate pyrophosphohydrolase | H2O + UTP → PPi + 2 H+ + UMP | cytosol | 3.6.1.8, 3.6.1.19 | Ethha_0346 | -
2'-Deoxycytidine 5'-monophosphate phosphohydrolase | H2O + dCMP → Phosphate + Deoxycytidine | cytosol | 3.1.3.-, 3.1.3.5 | (Ethha_2299 and Ethha_0998) or Ethha_2678 | -
Deoxycytidine aminohydrolase | H2O + H+ + Deoxycytidine → NH3 + Deoxyuridine | cytosol | 3.5.4.14, 3.5.4.5 | Ethha_1628 | -
Cytidine-5'-monophosphate phosphohydrolase | H2O + CMP → Phosphate + Cytidine | cytosol | 3.1.3.91, 3.1.3.5 | (Ethha_2299 and Ethha_0998) or Ethha_2678 | -
Cytidine aminohydrolase | H2O + H+ + Cytidine → NH3 + Uridine | cytosol | 3.5.4.5 | Ethha_1628 | -
ATP:CMP phosphotransferase | ATP + CMP + H+ ⇌ ADP + CDP | cytosol | 2.7.4.14, 2.7.4.25 | Ethha_1481 or Ethha_2332 or Ethha_1460 | -
5,6-Dihydrothymine amidohydrolase | H2O + Dihydrothymine → H+ + 3-Ureidoisobutyrate | cytosol | 3.5.2.2 | Ethha_1171 | -
3-Ureidoisobutyrate amidohydrolase | H2O + 2 H+ + 3-Ureidoisobutyrate → CO2 + NH3 + 3-Aminoisobutanoate | cytosol | 3.5.1.6 | Ethha_1175 | -
(S)-dihydroorotate:NAD+ oxidoreductase | NAD + S-Dihydroorotate ⇌ NADH + H+ + Orotate | cytosol | 1.3.1.14, 1.3.3.2 | Ethha_0018 or Ethha_0019 | -
Orotidine-5'-phosphate:diphosphate phospho-alpha-D-ribosyl-transferase | PRPP + Orotate → PPi + H+ + Orotidylic acid | cytosol | 2.4.2.10 | Ethha_2497 | -
orotidine-5'-phosphate carboxy-lyase (UMP-forming) | H+ + Orotidylic acid → CO2 + UMP | cytosol | 4.1.1.23 | Ethha_0015 | -
ATP:2'-deoxy-5-hydroxymethylcytidine-5'-diphosphate phosphotransferase | ATP + 2'-Deoxy-5-hydroxymethylcytidine-5'-diphosphate → ADP + 2'-Deoxy-5-hydroxymethylcytidine-5'-triphosphate | cytosol | 2.7.4.6 | Ethha_1466 | -

Subsystem: Pyrimidine metabolism